Quorum sensing - Mannheimia haemolytica D153
KEGG pathway mhae02024
Organism: Mannheimia haemolytica D153 (Prokaryotes > Bacteria > other Gammaproteobacteria > Mannheimia)
The steps and any description are KEGG's general ones. This genome's genes are matched to them by orthology.
Class: Cellular Processes > Cellular community - prokaryotes

Interactions and regulation (reference wiring, genes placed by orthology):
* F382_05140 [luxS] is linked to R-THMF (relation type not given).

Genes:
* F382_05140: S-ribosylhomocysteinase [K07173; EC 4.4.1.21]
* F382_06315: RNA-binding protein Hfq [K03666]
* F382_11290: anthranilate synthase subunit I [K01657; EC 4.1.3.27]
* F382_11285: anthranilate synthase subunit II [K01658; EC 4.1.3.27]
* F382_04460: phospho-2-dehydro-3-deoxyheptonate aldolase [K01626; EC 2.5.1.54]
* F382_01200: phospho-2-dehydro-3-deoxyheptonate aldolase [K01626; EC 2.5.1.54]
* F382_01445: amino acid ABC transporter [K01999]
* F382_12300: long-chain fatty acid--CoA ligase [K01897; EC 6.2.1.3]
* F382_04415: long-chain fatty acid--CoA ligase [K01897; EC 6.2.1.3]
* F382_09485: transcriptional regulator [K10914]
* F382_12130: riboflavin biosynthesis protein RibD [K11752; EC 3.5.4.26, 1.1.1.193]
* F382_06435: membrane protein [K09936]
* F382_10495: ABC transporter substrate-binding protein [K15580]
* oppB (F382_04810): peptide ABC transporter permease [K15581]
* F382_04815: peptide ABC transporter permease [K15582]
* oppD (F382_12585): peptide ABC transporter ATP-binding protein [K15583]
* F382_04820: peptide ABC transporter ATPase [K10823, K15583]
* F382_12590: peptide ABC transporter ATP-binding protein [K10823]
* F382_03800: peptide ABC transporter substrate-binding protein [K02035]
* F382_12375: peptide ABC transporter substrate-binding protein [K02035]
* F382_10185: ABC transporter substrate-binding protein [K02035]
* F382_12370: ABC transporter permease [K02033]
* F382_10180: ABC transporter permease [K02033]
* F382_10175: ABC transporter permease [K02034]
* F382_12365: ABC transporter [K02031]
* F382_10170: ABC transporter ATP-binding protein [K02031]
* F382_12360: ABC transporter [K02032]
* F382_08735: membrane protein insertase [K03217]
* F382_08800: preprotein translocase subunit SecE [K03073]
* F382_13235: preprotein translocase subunit SecG [K03075]
* secY (F382_07010): preprotein translocase subunit SecY [K03076]
* F382_11685: preprotein translocase subunit YajC [K03210]
* F382_03365: preprotein translocase subunit SecA [K03070; EC 7.4.2.8]
* F382_04750: cell division protein FtsY [K03110]
* F382_05895: preprotein translocase subunit SecB [K03071]
* F382_07310: signal recognition particle protein Srp54 [K03106; EC 3.6.5.4]
